# Metabolic pathways - Opisthocomus hoazin (hoatzin) (part 11 of 12)
KEGG pathway oha01100
Organism: Opisthocomus hoazin (hoatzin) (Eukaryotes > Animals > Birds > other Neoaves)
Derived from the reference map by orthology, which does not show that the pathway is active here.

Further reactions
5alpha-Pregnane-3,20-dione <=> Progesterone. 5alpha-Pregnane-3,20-dione + NADP+ <=> Progesterone + NADPH + H+ (R02208, EC 1.3.1.22). Catalysed by 3-oxo-5-alpha-steroid 4-dehydrogenase 1: SRD5A1; 3-oxo-5-alpha-steroid 4-dehydrogenase 2: SRD5A2; 3-oxo-5-alpha-steroid 4-dehydrogenase 3 / polyprenol reductase: SRD5A3.
Prostaglandin H2 <=> Prostaglandin G2. Prostaglandin H2 + Acceptor + H2O <=> Prostaglandin G2 + Reduced acceptor (R00073, EC 1.14.99.1). Catalysed by prostaglandin-endoperoxide synthase 1: PTGS1 (104338802); prostaglandin-endoperoxide synthase 2: PTGS2 (104326328).
Prostaglandin G2 <=> Arachidonate. Arachidonate + 2 Oxygen <=> Prostaglandin G2 (R01590, EC 1.14.99.1). Catalysed by prostaglandin-endoperoxide synthase 1: PTGS1; prostaglandin-endoperoxide synthase 2: PTGS2.
Arachidonate <=> Phosphatidylcholine. Phosphatidylcholine + H2O <=> 1-Acyl-sn-glycero-3-phosphocholine + Arachidonate (R01317, EC 3.1.1.4). Catalysed by secretory phospholipase A2: PLA2G12A, PLA2G12B, PLA2G10, PLA2G1B, 104333896, 104335954, 104335955, 104335968; cytosolic phospholipase A2: PLA2G4A, 104328115, 104328116, 104328117, PLA2G4F, PLA2G4B, 104328178, 104328179, 104328181; calcium-independent phospholipase A2: PLA2G6.
Arachidonate <=> 14,15-EET. Arachidonate + Oxygen + NADPH + H+ <=> 14,15-EET + NADP+ + H2O (R07048, EC 1.14.14.1). Catalysed by cytochrome P450 family 2 subfamily C: 104329922; cytochrome P450 family 2 subfamily J: 104328012, 104328025.
14,15-EET <=> 14,15-DHET. 14,15-EET + H2O <=> 14,15-DHET (R07108, EC 3.3.2.10). Catalysed by soluble epoxide hydrolase / lipid-phosphate phosphatase: EPHX2.
Arachidonate <=> 11,12-EET. Arachidonate + Oxygen + NADPH + H+ <=> 11,12-EET + NADP+ + H2O (R07050, EC 1.14.14.1). Catalysed by cytochrome P450 family 2 subfamily C: 104329922; cytochrome P450 family 2 subfamily J: 104328012, 104328025.
11,12-EET <=> 11,12-DHET. 11,12-EET + H2O <=> 11,12-DHET (R07109, EC 3.3.2.10). Catalysed by soluble epoxide hydrolase / lipid-phosphate phosphatase: EPHX2.
Arachidonate <=> 8,9-EET. Arachidonate + Oxygen + NADPH + H+ <=> 8,9-EET + NADP+ + H2O (R07051, EC 1.14.14.1). Catalysed by cytochrome P450 family 2 subfamily C: 104329922; cytochrome P450 family 2 subfamily J: 104328012, 104328025.
8,9-EET <=> 8,9-DHET. 8,9-EET + H2O <=> 8,9-DHET (R07110, EC 3.3.2.10). Catalysed by soluble epoxide hydrolase / lipid-phosphate phosphatase: EPHX2.
Arachidonate <=> 5,6-EET. Arachidonate + Oxygen + NADPH + H+ <=> 5,6-EET + NADP+ + H2O (R07052, EC 1.14.14.1). Catalysed by cytochrome P450 family 2 subfamily C: 104329922; cytochrome P450 family 2 subfamily J: 104328012, 104328025.
5,6-EET <=> 5,6-DHET. 5,6-EET + H2O <=> 5,6-DHET (R07111, EC 3.3.2.10). Catalysed by soluble epoxide hydrolase / lipid-phosphate phosphatase: EPHX2.
Prostaglandin D2 <=> Prostaglandin H2. Prostaglandin H2 <=> Prostaglandin D2 (R02266, EC 5.3.99.2). Catalysed by prostaglandin-H2 D-isomerase / glutathione transferase: HPGDS.
Thromboxane A2 <=> Prostaglandin H2. Prostaglandin H2 <=> Thromboxane A2 (R02268, EC 5.3.99.5). Catalysed by thromboxane-A synthase: TBXAS1 (104338280).
Nicotinamide-beta-riboside <=> Nicotinamide. Nicotinamide-beta-riboside + Orthophosphate <=> Nicotinamide + alpha-D-Ribose 1-phosphate (R02294, EC 2.4.2.1). Catalysed by purine-nucleoside phosphorylase: PNP.
Nicotinamide-beta-riboside <=> Nicotinamide D-ribonucleotide. Nicotinamide D-ribonucleotide + H2O <=> Nicotinamide-beta-riboside + Orthophosphate (R02323, EC 3.1.3.5). Catalysed by 5'-nucleotidase: 104330164, NT5C1B, NT5C, NT5C1A, NT5M, NT5C2; 5'-nucleotidase: NT5E.
Nicotinamide D-ribonucleotide <=> NAD+. NAD+ + H2O <=> AMP + Nicotinamide D-ribonucleotide (R00103, EC 3.6.1.22, 3.6.1.9). Catalysed by ectonucleotide pyrophosphatase/phosphodiesterase family member 1/3: ENPP3, ENPP1; NAD+ diphosphatase: NUDT13, NUDT12.
Nicotinamide D-ribonucleotide <=> NAD+. ATP + Nicotinamide D-ribonucleotide <=> Diphosphate + NAD+ (R00137, EC 2.7.7.1, 2.7.7.18). Catalysed by nicotinamide mononucleotide adenylyltransferase: NMNAT1, NMNAT2, NMNAT3.
Nicotinamide D-ribonucleotide <=> Nicotinamide. Nicotinamide D-ribonucleotide + Diphosphate <=> Nicotinamide + 5-Phospho-alpha-D-ribose 1-diphosphate (R01271, EC 2.4.2.12). Catalysed by nicotinamide phosphoribosyltransferase: NAMPT (104328746).
Nicotinamide-beta-riboside <=> Nicotinamide D-ribonucleotide. ATP + Nicotinamide-beta-riboside <=> ADP + Nicotinamide D-ribonucleotide (R02324, EC 2.7.1.22). Catalysed by nicotinamide/nicotinate riboside kinase: NMRK2, NMRK1, 104334638.
Bilirubin <=> Bilirubin beta-diglucuronide. 2 UDP-glucuronate + Bilirubin <=> 2 UDP + Bilirubin beta-diglucuronide (R02389, EC 2.4.1.17). Catalysed by glucuronosyltransferase: UGT1A1, UGT2B17, 104337119, 104337128, 104337139, 104337149, 104337167, 104338716.
Bilirubin <=> Biliverdin. Bilirubin + NAD+ <=> Biliverdin + NADH + H+ (R02391, EC 1.3.1.24). Catalysed by biliverdin reductase: BLVRA (104337145).
Bilirubin <=> Biliverdin. Bilirubin + NADP+ <=> Biliverdin + NADPH + H+ (R02393, EC 1.3.1.24). Catalysed by biliverdin reductase: BLVRA.
Deoxycytidine <=> Deoxyuridine. Deoxycytidine + H2O <=> Deoxyuridine + Ammonia (R02485, EC 3.5.4.5). Catalysed by cytidine deaminase: CDADC1.
Deoxyuridine <=> dUMP. ATP + Deoxyuridine <=> ADP + dUMP (R02099, EC 2.7.1.21). Catalysed by thymidine kinase: TK1, TK2.
Deoxyuridine <=> dUMP. dUMP + H2O <=> Deoxyuridine + Orthophosphate (R02102, EC 3.1.3.5, 3.1.3.89). Catalysed by 5'-nucleotidase: 104330164, NT5C1B, NT5C, NT5C1A, NT5M, NT5C2; 5'-deoxynucleotidase: HDDC2; 5'-nucleotidase: NT5E.
Deoxyuridine <=> Uracil. Deoxyuridine + Orthophosphate <=> Uracil + 2-Deoxy-D-ribose 1-phosphate (R02484, EC 2.4.2.3, 2.4.2.1). Catalysed by uridine phosphorylase: UPP1; purine-nucleoside phosphorylase: PNP.
(R)-Lactaldehyde <=> Methylglyoxal. (R)-Lactaldehyde + NAD+ <=> Methylglyoxal + NADH + H+ (R02527, EC 1.1.1.79). Catalysed by glyoxylate/hydroxypyruvate reductase: GRHPR.
(R)-S-Lactoylglutathione <=> Methylglyoxal. (R)-S-Lactoylglutathione <=> Glutathione + Methylglyoxal (R02530, EC 4.4.1.5). Catalysed by lactoylglutathione lyase: GLO1 (104326674).
Prostaglandin F2alpha <=> Prostaglandin E2. Prostaglandin F2alpha + NADP+ <=> Prostaglandin E2 + NADPH + H+ (R02581, EC 1.1.1.184, 1.1.1.189). Catalysed by carbonyl reductase 1: 104327721.
Prostaglandin E2 <=> Prostaglandin H2. Prostaglandin H2 <=> Prostaglandin E2 (R02265, EC 5.3.99.3). Catalysed by microsomal prostaglandin-E synthase 2: PTGES2 (104329432); microsomal prostaglandin-E synthase 1: PTGES (104329260); cytosolic prostaglandin-E synthase: PTGES3 (104332888).
N-Trimethyl-2-aminoethylphosphonate <=> CMP-N-trimethyl-2-aminoethylphosphonate. CTP + N-Trimethyl-2-aminoethylphosphonate <=> Diphosphate + CMP-N-trimethyl-2-aminoethylphosphonate (R02590, EC 2.7.7.15). Catalysed by choline-phosphate cytidylyltransferase: PCYT1A, PCYT1B.
CMP-N-trimethyl-2-aminoethylphosphonate <=> Diacylglyceryl-N-trimethyl-2-aminoethylphosphonate. CMP-N-trimethyl-2-aminoethylphosphonate + 1,2-Diacyl-sn-glycerol <=> CMP + Diacylglyceryl-N-trimethyl-2-aminoethylphosphonate (R04922, EC 2.7.8.2). Catalysed by diacylglycerol cholinephosphotransferase: CHPT1; choline/ethanolamine phosphotransferase: CEPT1.
beta-D-Fructose 2,6-bisphosphate <=> beta-D-Fructose 6-phosphate. beta-D-Fructose 2,6-bisphosphate + H2O <=> beta-D-Fructose 6-phosphate + Orthophosphate (R02731, EC 3.1.3.46). Catalysed by 6-phosphofructo-2-kinase / fructose-2,6-biphosphatase 3: PFKFB3 (104336690); fructose-2,6-bisphosphatase: TIGAR (104333020).
beta-D-Fructose 6-phosphate <=> alpha-D-Glucose 6-phosphate. alpha-D-Glucose 6-phosphate <=> beta-D-Fructose 6-phosphate (R02740, EC 5.3.1.9). Catalysed by glucose-6-phosphate isomerase: GPI.
2-Deoxy-D-ribose 1-phosphate <=> 2-Deoxy-D-ribose 5-phosphate (R02749, EC 5.4.2.7). Catalysed by phosphoglucomutase / phosphopentomutase: PGM2.
2-Deoxy-D-ribose 5-phosphate <=> D-Glyceraldehyde 3-phosphate. 2-Deoxy-D-ribose 5-phosphate <=> D-Glyceraldehyde 3-phosphate + Acetaldehyde (R01066, EC 4.1.2.4). Catalysed by deoxyribose-phosphate aldolase: DERA (104337133).
2-Deoxy-D-ribose 5-phosphate <=> Deoxyribose. 2-Deoxy-D-ribose 5-phosphate + ADP <=> Deoxyribose + ATP (R02750, EC 2.7.1.15). Catalysed by ribokinase: RBKS.
3-Oxoacyl-[acyl-carrier protein] <=> (3R)-3-Hydroxyacyl-[acyl-carrier protein]. (3R)-3-Hydroxyacyl-[acyl-carrier protein] + NADP+ <=> 3-Oxoacyl-[acyl-carrier protein] + NADPH + H+ (R02767, EC 1.1.1.-). Catalysed by carbonyl reductase 4 / 3-oxoacyl-[acyl-carrier protein] reductase beta subunit: CBR4.
P1,P4-Bis(5'-xanthosyl) tetraphosphate <=> XTP. P1,P4-Bis(5'-xanthosyl) tetraphosphate + H2O <=> XTP + Xanthosine 5'-phosphate (R02805, EC 3.6.1.17). Catalysed by bis(5'-nucleosidyl)-tetraphosphatase: NUDT2.
XTP <=> Xanthosine 5'-phosphate. XTP + H2O <=> Xanthosine 5'-phosphate + Diphosphate (R02720, EC 3.6.1.66). Catalysed by XTP/dITP diphosphohydrolase: ITPA.
5-Hydroxyindoleacetaldehyde <=> Serotonin. Serotonin + H2O + Oxygen <=> 5-Hydroxyindoleacetaldehyde + Ammonia + Hydrogen peroxide (R02908, EC 1.4.3.4). Catalysed by monoamine oxidase: 104327685, 104327733.
Pantetheine <=> Pantetheine 4'-phosphate. ATP + Pantetheine <=> ADP + Pantetheine 4'-phosphate (R02971, EC 2.7.1.33). Catalysed by type II pantothenate kinase: PANK2, PANK1, PANK3.
Pantetheine <=> Pantothenate. Pantetheine + H2O <=> Pantothenate + Cysteamine (R02973, EC 3.5.1.92). Catalysed by pantetheine hydrolase: 104327060, 104327062, 104327100.
Leukotriene B4 <=> Leukotriene A4. Leukotriene A4 + H2O <=> Leukotriene B4 (R03057, EC 3.3.2.6). Catalysed by leukotriene-A4 hydrolase: LTA4H (104334520).
Leukotriene A4 <=> 5(S)-HPETE. 5(S)-HPETE <=> Leukotriene A4 + H2O (R03058, EC 1.13.11.34). Catalysed by arachidonate 5-lipoxygenase: ALOX5 (104330385).
5(S)-HPETE <=> Arachidonate. Arachidonate + Oxygen <=> 5(S)-HPETE (R01595, EC 1.13.11.34). Catalysed by arachidonate 5-lipoxygenase: ALOX5.
Leukotriene C4 <=> Leukotriene A4. Leukotriene A4 + Glutathione <=> Leukotriene C4 (R03059, EC 4.4.1.20). Catalysed by leukotriene-C4 synthase: 104326890, LTC4S (104326916).
3-Mercaptolactate <=> Mercaptopyruvate. 3-Mercaptolactate + NAD+ <=> Mercaptopyruvate + NADH + H+ (R03104, EC 1.1.1.27). Catalysed by L-lactate dehydrogenase: 104330107, LDHB.
N-Formyl-L-aspartate <=> L-Aspartate. N-Formyl-L-aspartate + H2O <=> Formate + L-Aspartate (R00526, EC 3.5.1.15). Catalysed by aspartoacylase: ASPA.
4-Trimethylammoniobutanal <=> 4-Trimethylammoniobutanoate. 4-Trimethylammoniobutanal + NAD+ + H2O <=> 4-Trimethylammoniobutanoate + NADH + H+ (R03283, EC 1.2.1.3, 1.2.1.47). Catalysed by aldehyde dehydrogenase (NAD+): ALDH2, ALDH3A2; aldehyde dehydrogenase family 9 member A1: ALDH9A1; aldehyde dehydrogenase family 7 member A1: ALDH7A1.
4-Trimethylammoniobutanoate <=> Carnitine. 4-Trimethylammoniobutanoate + 2-Oxoglutarate + Oxygen <=> Carnitine + Succinate + CO2 (R02397, EC 1.14.11.1). Catalysed by gamma-butyrobetaine dioxygenase: BBOX1 (104331793).
Pseudouridine <=> Pseudouridine 5'-phosphate. ATP + Pseudouridine <=> ADP + Pseudouridine 5'-phosphate (R03315, EC 2.7.1.83). Catalysed by pseudouridylate synthase / pseudouridine kinase: 104338287.
D-myo-Inositol 1,3-bisphosphate <=> Inositol 1-phosphate. D-myo-Inositol 1,3-bisphosphate + H2O <=> Inositol 1-phosphate + Orthophosphate (R03330, EC 3.1.3.64). Catalysed by myotubularin: MTM1.
Protein lysine <=> Procollagen 5-hydroxy-L-lysine. Protein lysine + 2-Oxoglutarate + Oxygen <=> Procollagen 5-hydroxy-L-lysine + Succinate + CO2 (R03376, EC 1.14.11.4). Catalysed by procollagen-lysine,2-oxoglutarate 5-dioxygenase 1: PLOD1 (104333017); procollagen-lysine,2-oxoglutarate 5-dioxygenase 2: PLOD2 (104338773).
Procollagen 5-hydroxy-L-lysine <=> 5-(D-Galactosyloxy)-L-lysine-procollagen. UDP-alpha-D-galactose + Procollagen 5-hydroxy-L-lysine <=> UDP + 5-(D-Galactosyloxy)-L-lysine-procollagen (R03380, EC 2.4.1.50). Catalysed by collagen beta-1,O-galactosyltransferase: COLGALT2 (104335097).
5-Phosphooxy-L-lysine <=> L-2-Aminoadipate 6-semialdehyde. 5-Phosphooxy-L-lysine + H2O <=> L-2-Aminoadipate 6-semialdehyde + Ammonia + Orthophosphate (R10270, EC 4.2.3.134). Catalysed by 5-phosphonooxy-L-lysine phospho-lyase: PHYKPL (104326880).
1-(1-Alkenyl)-sn-glycero-3-phosphoethanolamine <=> sn-Glycero-3-phosphoethanolamine. 1-(1-Alkenyl)-sn-glycero-3-phosphoethanolamine + H2O <=> Aldehyde + sn-Glycero-3-phosphoethanolamine (R03415, EC 3.3.2.2). Catalysed by alkenylglycerophosphocholine hydrolase: TMEM86A (104330153).
N6,N6,N6-Trimethyl-L-lysine <=> (3S)-3-Hydroxy-N6,N6,N6-trimethyl-L-lysine. N6,N6,N6-Trimethyl-L-lysine + 2-Oxoglutarate + Oxygen <=> (3S)-3-Hydroxy-N6,N6,N6-trimethyl-L-lysine + Succinate + CO2 (R03451, EC 1.14.11.8). Catalysed by trimethyllysine dioxygenase: TMLHE (104333421).
1D-myo-Inositol 3,4,5,6-tetrakisphosphate <=> 1D-myo-Inositol 1,3,4,5,6-pentakisphosphate. ATP + 1D-myo-Inositol 3,4,5,6-tetrakisphosphate <=> ADP + 1D-myo-Inositol 1,3,4,5,6-pentakisphosphate (R03479, EC 2.7.1.134). Catalysed by inositol-1,3,4-trisphosphate 5/6-kinase / inositol-tetrakisphosphate 1-kinase: ITPK1.
Phylloquinone <=> Vitamin K1 epoxide. Phylloquinone + Oxidized dithiothreitol + H2O <=> Vitamin K1 epoxide + Dithiothreitol (R03511, EC 1.17.4.4). Catalysed by vitamin-K-epoxide reductase (warfarin-sensitive): VKORC1L1 (104332795).
2-Hydroxyglutarate <=> 2-Oxoglutarate. 2-Hydroxyglutarate + FAD <=> 2-Oxoglutarate + FADH2 (R03534, EC 1.1.99.2). Catalysed by 2-hydroxyglutarate dehydrogenase: L2HGDH (104327784).
Hydrogen selenide <=> Selenophosphoric acid. ATP + Hydrogen selenide + H2O <=> AMP + Selenophosphoric acid + Orthophosphate (R03595, EC 2.7.9.3). Catalysed by selenide, water dikinase: SEPHS1 (104337621).
Selenophosphoric acid <=> L-Selenocysteinyl-tRNA(Sec). O-Phosphoseryl-tRNA(Sec) + Selenophosphoric acid + H2O <=> L-Selenocysteinyl-tRNA(Sec) + 2 Orthophosphate (R08224, EC 2.9.1.2). Catalysed by O-phospho-L-seryl-tRNASec:L-selenocysteinyl-tRNA synthase: SEPSECS (104329241).
Linoleate <=> Phosphatidylcholine. Phosphatidylcholine + H2O <=> 1-Acyl-sn-glycero-3-phosphocholine + Linoleate (R07064, EC 3.1.1.4). Catalysed by secretory phospholipase A2: PLA2G12A, PLA2G12B, PLA2G10, PLA2G1B, 104333896, 104335954, 104335955, 104335968; cytosolic phospholipase A2: PLA2G4A, 104328115, 104328116, 104328117, PLA2G4F, PLA2G4B, 104328178, 104328179, 104328181; calcium-independent phospholipase A2: PLA2G6.
Glutaminyl-tRNA <=> L-Glutamine. ATP + L-Glutamine + tRNA(Gln) <=> AMP + Diphosphate + Glutaminyl-tRNA (R03652, EC 6.1.1.18). Catalysed by glutaminyl-tRNA synthetase: QARS1 (104331354).
L-Dopachrome <=> 5,6-Dihydroxyindole-2-carboxylate (R03673, EC 5.3.3.12). Catalysed by dopachrome tautomerase: DCT (104336513).
5,6-Dihydroxyindole-2-carboxylate <=> 5,6-Indolequinone-2-carboxylic acid. 2 5,6-Dihydroxyindole-2-carboxylate + Oxygen <=> 2 5,6-Indolequinone-2-carboxylic acid + 2 H2O (R08965, EC 1.14.18.-). Catalysed by tyrosinase-related protein 1: TYRP1 (104329363).
5,6-Dihydroxyindole <=> Indole-5,6-quinone. 2 5,6-Dihydroxyindole + Oxygen <=> 2 Indole-5,6-quinone + 2 H2O (R04884, EC 1.14.18.1). Catalysed by tyrosinase: TYR.
2-Dehydro-3-deoxy-L-fuconate <=> L-Fuconate. L-Fuconate <=> 2-Dehydro-3-deoxy-L-fuconate + H2O (R03688, EC 4.2.1.68). Catalysed by L-fuconate dehydratase: ENOSF1 (104326643).
Aminoacetone <=> Methylglyoxal. Aminoacetone + H2O + Oxygen <=> Methylglyoxal + Ammonia + Hydrogen peroxide (R02529, EC 1.4.3.21, 1.4.3.4). Catalysed by monoamine oxidase: 104327685, 104327733; primary-amine oxidase: 104338694, 104338695, 104338696.
Linoleoyl-CoA <=> gamma-Linolenoyl-CoA. Linoleoyl-CoA + 2 Ferrocytochrome b5 + Oxygen + 2 H+ <=> gamma-Linolenoyl-CoA + 2 Ferricytochrome b5 + 2 H2O (R03814, EC 1.14.19.3). Catalysed by acyl-CoA 6-desaturase (Delta-6 desaturase): FADS2 (104339401).
Tryparedoxin <=> Tryparedoxin disulfide. 2'-Deoxyribonucleoside diphosphate + Tryparedoxin disulfide + H2O <=> Ribonucleoside diphosphate + Tryparedoxin (R08363, EC 1.17.4.1). Catalysed by ribonucleoside-diphosphate reductase subunit M1: RRM1; ribonucleoside-diphosphate reductase subunit M2: RRM2B, RRM2.
Protein lysine <=> Protein N6-methyl-L-lysine. Protein lysine + S-Adenosyl-L-methionine <=> Protein N6-methyl-L-lysine + S-Adenosyl-L-homocysteine (R03875, EC 2.1.1.354, 2.1.1.355, 2.1.1.356, 2.1.1.357, 2.1.1.359, 2.1.1.360, 2.1.1.361, 2.1.1.364, 2.1.1.367, 2.1.1.370, 2.1.1.371, 2.1.1.60). Catalysed by [histone H3]-lysine9 N-methyltransferase (ecotropic virus integration site 1 protein): MECOM (104334394); [histone H3]-lysine4 N-trimethyltransferase ASH1L: ASH1L (104329765); [histone H3]-lysine4 N-trimethyltransferase MLL1: KMT2A (104338074); [histone H3]-lysine4 N-trimethyltransferase MLL3: KMT2C (104337194); [histone H3]-lysine4 N-trimethyltransferase MLL5: KMT2E (104328750); [histone H3]-lysine9 N-trimethyltransferase SUV39H: SUV39H2 (104337645); [histone H3]-lysine9 N-trimethyltransferase EHMT: EHMT1 (104335641); [histone H3]-lysine4 N-trimethyltransferase SETD1: SETD1B (104339361); [histone H3]-lysine36 N-trimethyltransferase: SETD2 (104332883); [histone H3]-lysine36 N-dimethyltransferase NSD2: NSD2 (104329622); [histone H3]-lysine4 N-dimethyltransferase / [histone H3]-lysine27 N-dimethyltransferase: NSD3 (104335043); [histone H3]-lysine4/36 N-trimethyltransferase SMYD: SMYD2 (104327869), SMYD1 (104329608), SMYD3 (104336345); [histone H3]-lysine79 N-trimethyltransferase: DOT1L (104329413); [histone H4]-lysine20 N-methyltransferase SETD8: KMT5A (104327609); [histone H3]-lysine27 N-trimethyltransferase EZH2: EZH2 (104334077); [histone H3]-lysine4 N-methyltransferase: SETD7 (104336712); [histone H3]-lysine9 N-trimethyltransferase PRDM2: PRDM2 (104332549); [histone H3]-lysine36 N-dimethyltransferase SETMAR: 104338379; [histone H3]-lysine36 N-dimethyltransferase NSD1: NSD1 (104331844); [histone H3]-lysine27 N-trimethyltransferase EZH1: EZH1 (104338691); [histone H3]-lysine9 N-trimethyltransferase SETDB2: SETDB2 (104336915); calmodulin-lysine N-methyltransferase: CAMKMT (104327934); [histone H4]-lysine20 N-methyltransferase PRDM6: PRDM6 (104327991); [histone H3]-lysine9 N-methyltransferase: ARHGEF16 (104327822).
Protein N6-methyl-L-lysine <=> Protein N6,N6-dimethyl-L-lysine. S-Adenosyl-L-methionine + Protein N6-methyl-L-lysine <=> S-Adenosyl-L-homocysteine + Protein N6,N6-dimethyl-L-lysine (R04866, EC 2.1.1.354, 2.1.1.355, 2.1.1.356, 2.1.1.357, 2.1.1.359, 2.1.1.360, 2.1.1.362, 2.1.1.370, 2.1.1.371, 2.1.1.60). Catalysed by [histone H3]-lysine4 N-trimethyltransferase ASH1L: ASH1L; [histone H3]-lysine4 N-trimethyltransferase MLL1: KMT2A; [histone H3]-lysine4 N-trimethyltransferase MLL3: KMT2C; [histone H3]-lysine4 N-trimethyltransferase MLL5: KMT2E; [histone H3]-lysine9 N-trimethyltransferase SUV39H: SUV39H2; [histone H3]-lysine9 N-trimethyltransferase EHMT: EHMT1; [histone H3]-lysine4 N-trimethyltransferase SETD1: SETD1B; [histone H3]-lysine36 N-trimethyltransferase: SETD2; [histone H3]-lysine36 N-dimethyltransferase NSD2: NSD2; [histone H3]-lysine4 N-dimethyltransferase / [histone H3]-lysine27 N-dimethyltransferase: NSD3; [histone H3]-lysine4/36 N-trimethyltransferase SMYD: SMYD2, SMYD1, SMYD3; [histone H3]-lysine79 N-trimethyltransferase: DOT1L; [histone H4]-N-methyl-L-lysine20 N-methyltransferase: KMT5B (104335343); [histone H3]-lysine27 N-trimethyltransferase EZH2: EZH2; [histone H3]-lysine9 N-trimethyltransferase PRDM2: PRDM2; [histone H3]-lysine36 N-dimethyltransferase SETMAR: 104338379; [histone H3]-lysine36 N-dimethyltransferase NSD1: NSD1; [histone H3]-lysine27 N-trimethyltransferase EZH1: EZH1; [histone H3]-lysine9 N-trimethyltransferase SETDB2: SETDB2; calmodulin-lysine N-methyltransferase: CAMKMT.
Protein N6,N6-dimethyl-L-lysine <=> Protein N6,N6,N6-trimethyl-L-lysine. S-Adenosyl-L-methionine + Protein N6,N6-dimethyl-L-lysine <=> S-Adenosyl-L-homocysteine + Protein N6,N6,N6-trimethyl-L-lysine (R04867, EC 2.1.1.354, 2.1.1.355, 2.1.1.356, 2.1.1.359, 2.1.1.360, 2.1.1.366, 2.1.1.60). Catalysed by [histone H3]-lysine4 N-trimethyltransferase ASH1L: ASH1L; [histone H3]-lysine4 N-trimethyltransferase MLL1: KMT2A; [histone H3]-lysine4 N-trimethyltransferase MLL3: KMT2C; [histone H3]-lysine4 N-trimethyltransferase MLL5: KMT2E; [histone H3]-lysine9 N-trimethyltransferase SUV39H: SUV39H2; [histone H3]-lysine9 N-trimethyltransferase EHMT: EHMT1; [histone H3]-N6,N6-dimethyl-lysine9 N-methyltransferase: SETDB1 (104330237); [histone H3]-lysine4 N-trimethyltransferase SETD1: SETD1B; [histone H3]-lysine36 N-trimethyltransferase: SETD2; [histone H3]-lysine36 N-dimethyltransferase NSD2: NSD2; [histone H3]-lysine4 N-dimethyltransferase / [histone H3]-lysine27 N-dimethyltransferase: NSD3; [histone H3]-lysine4/36 N-trimethyltransferase SMYD: SMYD2, SMYD1, SMYD3; [histone H3]-lysine79 N-trimethyltransferase: DOT1L; [histone H3]-lysine27 N-trimethyltransferase EZH2: EZH2; [histone H3]-lysine9 N-trimethyltransferase PRDM2: PRDM2; [histone H3]-lysine36 N-dimethyltransferase NSD1: NSD1; [histone H3]-lysine27 N-trimethyltransferase EZH1: EZH1; [histone H3]-lysine9 N-trimethyltransferase SETDB2: SETDB2; calmodulin-lysine N-methyltransferase: CAMKMT.
Glutaminyl-tRNA <=> L-Glutamyl-tRNA(Gln). Glutaminyl-tRNA + L-Glutamate + Orthophosphate + ADP <=> L-Glutamyl-tRNA(Gln) + L-Glutamine + ATP + H2O (R03905, EC 6.3.5.7). Catalysed by aspartyl-tRNA(Asn)/glutamyl-tRNA(Gln) amidotransferase subunit A: QRSL1 (104331621); aspartyl-tRNA(Asn)/glutamyl-tRNA(Gln) amidotransferase subunit B: GATB (104331680).
Chondroitin <=> Dermatan (R04104, EC 5.1.3.19). Catalysed by chondroitin-glucuronate 5-epimerase: DSEL (104338562), DSE (104338788).
3-Hydroxyisovaleryl-CoA <=> 3-Methylcrotonyl-CoA. 3-Hydroxyisovaleryl-CoA <=> 3-Methylcrotonyl-CoA + H2O (R04137, EC 4.2.1.17). Catalysed by enoyl-CoA hydratase / 3-hydroxyacyl-CoA dehydrogenase / 3,2-trans-enoyl-CoA isomerase: EHHADH; enoyl-CoA hydratase / long-chain 3-hydroxyacyl-CoA dehydrogenase: HADHA.
2-Acyl-1-alkyl-sn-glycero-3-phosphate <=> 1-Alkyl-2-acylglycerol. 2-Acyl-1-alkyl-sn-glycero-3-phosphate + H2O <=> 1-Alkyl-2-acylglycerol + Orthophosphate (R04162, EC 3.1.3.4). Catalysed by phospholipid phosphatase: PLPP3, PLPP2, PLPP1.
Globoside <=> alpha-D-Galactosyl-(1->4)-beta-D-galactosyl-(1->4)-beta-D-glucosyl-(1<->1)-ceramide. alpha-D-Galactosyl-(1->4)-beta-D-galactosyl-(1->4)-beta-D-glucosyl-(1<->1)-ceramide + N-Acetyl-D-galactosamine <=> Globoside + H2O (R04184, EC 3.2.1.52). Catalysed by hexosaminidase: HEXA, HEXB.
alpha-D-Galactosyl-(1->4)-beta-D-galactosyl-(1->4)-beta-D-glucosyl-(1<->1)-ceramide <=> Lactosylceramide. alpha-D-Galactosyl-(1->4)-beta-D-galactosyl-(1->4)-beta-D-glucosyl-(1<->1)-ceramide + H2O <=> D-Galactose + Lactosylceramide (R03618, EC 3.2.1.22). Catalysed by alpha-galactosidase: GLA.
(2S,3S)-3-Hydroxy-2-methylbutanoyl-CoA <=> 2-Methylacetoacetyl-CoA. (2S,3S)-3-Hydroxy-2-methylbutanoyl-CoA + NAD+ <=> 2-Methylacetoacetyl-CoA + NADH + H+ (R04203, EC 1.1.1.35). Catalysed by 3-hydroxyacyl-CoA dehydrogenase: HADH; enoyl-CoA hydratase / 3-hydroxyacyl-CoA dehydrogenase / 3,2-trans-enoyl-CoA isomerase: EHHADH.
(2S,3S)-3-Hydroxy-2-methylbutanoyl-CoA <=> 2-Methylbut-2-enoyl-CoA. (2S,3S)-3-Hydroxy-2-methylbutanoyl-CoA <=> 2-Methylbut-2-enoyl-CoA + H2O (R04204, EC 4.2.1.17). Catalysed by enoyl-CoA hydratase / 3-hydroxyacyl-CoA dehydrogenase / 3,2-trans-enoyl-CoA isomerase: EHHADH; enoyl-CoA hydratase / long-chain 3-hydroxyacyl-CoA dehydrogenase: HADHA.
2-Methylbut-2-enoyl-CoA <=> (S)-2-Methylbutanoyl-CoA. (S)-2-Methylbutanoyl-CoA + Acceptor <=> 2-Methylbut-2-enoyl-CoA + Reduced acceptor (R03172, EC 1.3.8.1, 1.3.8.5, 1.3.8.7). Catalysed by butyryl-CoA dehydrogenase: ACADS; acyl-CoA dehydrogenase: ACADM; short-chain 2-methylacyl-CoA dehydrogenase: ACADSB.
2-Aminoethylphosphonate <=> CMP-2-aminoethylphosphonate. CTP + 2-Aminoethylphosphonate <=> Diphosphate + CMP-2-aminoethylphosphonate (R04247, EC 2.7.7.14). Catalysed by ethanolamine-phosphate cytidylyltransferase: PCYT2.
CMP-2-aminoethylphosphonate <=> Diacylglyceryl-2-aminoethylphosphonate. CMP-2-aminoethylphosphonate + 1,2-Diacyl-sn-glycerol <=> CMP + Diacylglyceryl-2-aminoethylphosphonate (R04920, EC 2.7.8.1). Catalysed by ethanolaminephosphotransferase: 104329147, SELENOI; choline/ethanolamine phosphotransferase: CEPT1.
trans-3-Hydroxy-L-proline <=> 1-Pyrroline-2-carboxylate. trans-3-Hydroxy-L-proline <=> 1-Pyrroline-2-carboxylate + H2O (R04374, EC 4.2.1.77). Catalysed by trans-L-3-hydroxyproline dehydratase: L3HYPDH (104331475).
O-1-Alk-1-enyl-2-acyl-sn-glycero-3-phosphoethanolamine <=> 1-Alkyl-2-acylglycerophosphoethanolamine. 1-Alkyl-2-acylglycerophosphoethanolamine + 2 Ferrocytochrome b5 + Oxygen + 2 H+ <=> O-1-Alk-1-enyl-2-acyl-sn-glycero-3-phosphoethanolamine + 2 Ferricytochrome b5 + 2 H2O (R04571, EC 1.14.19.77). Catalysed by plasmanylethanolamine desaturase: PEDS1 (104328844).
O-1-Alk-1-enyl-2-acyl-sn-glycero-3-phosphoethanolamine <=> 1-Alkenyl-2-acylglycerol. O-1-Alk-1-enyl-2-acyl-sn-glycero-3-phosphoethanolamine + CMP <=> 1-Alkenyl-2-acylglycerol + CDP-ethanolamine (R07384, EC 2.7.8.1). Catalysed by ethanolaminephosphotransferase: 104329147, SELENOI; choline/ethanolamine phosphotransferase: CEPT1.
O-1-Alk-1-enyl-2-acyl-sn-glycero-3-phosphoethanolamine <=> 2-Acyl-1-(1-alkenyl)-sn-glycero-3-phosphate. O-1-Alk-1-enyl-2-acyl-sn-glycero-3-phosphoethanolamine + H2O <=> 2-Acyl-1-(1-alkenyl)-sn-glycero-3-phosphate + Ethanolamine (R07385, EC 3.1.4.4). Catalysed by phospholipase D1/2: PLD1; phospholipase D3/4: PLD4, PLD3.
Phosphatidylinositol-3,4,5-trisphosphate <=> 1-Phosphatidyl-D-myo-inositol 4,5-bisphosphate. Phosphatidylinositol-3,4,5-trisphosphate + H2O <=> 1-Phosphatidyl-D-myo-inositol 4,5-bisphosphate + Orthophosphate (R04513, EC 3.1.3.67). Catalysed by phosphatidylinositol-3,4,5-trisphosphate 3-phosphatase and dual-specificity protein phosphatase PTEN: PTEN.
Phosphatidylinositol-3,4,5-trisphosphate <=> 1-Phosphatidyl-D-myo-inositol 4,5-bisphosphate. ATP + 1-Phosphatidyl-D-myo-inositol 4,5-bisphosphate <=> ADP + Phosphatidylinositol-3,4,5-trisphosphate (R04545, EC 2.7.1.153). Catalysed by phosphatidylinositol-4,5-bisphosphate 3-kinase catalytic subunit alpha/beta/delta: PIK3CD (104332891), PIK3CA (104334418), PIK3CB (104335409); phosphatidylinositol-4,5-bisphosphate 3-kinase catalytic subunit gamma: PIK3CG (104328724).
D-Galactosyl-N-acetyl-D-galactosaminyl-(N-acetylneuraminyl)-D-galactosyl-D-glucosylceramide <=> N-Acetyl-D-galactosaminyl-(N-acetylneuraminyl)-D-galactosyl-D-glucosylceramide. D-Galactosyl-N-acetyl-D-galactosaminyl-(N-acetylneuraminyl)-D-galactosyl-D-glucosylceramide + H2O <=> N-Acetyl-D-galactosaminyl-(N-acetylneuraminyl)-D-galactosyl-D-glucosylceramide + D-Galactose (R04633, EC 3.2.1.23). Catalysed by beta-galactosidase: GLB1.
N-Acetyl-D-galactosaminyl-(N-acetylneuraminyl)-D-galactosyl-D-glucosylceramide <=> GM3. N-Acetyl-D-galactosaminyl-(N-acetylneuraminyl)-D-galactosyl-D-glucosylceramide + H2O <=> GM3 + N-Acetyl-D-galactosamine (R04586, EC 3.2.1.52). Catalysed by hexosaminidase: HEXA, HEXB.
GM3 <=> Lactosylceramide. Lactosylceramide + N-Acetylneuraminate <=> GM3 + H2O (R03491, EC 3.2.1.18). Catalysed by sialidase-2/3/4: NEU2, NEU4.
17alpha,21-Dihydroxy-5beta-pregnane-3,11,20-trione <=> Cortisone. 17alpha,21-Dihydroxy-5beta-pregnane-3,11,20-trione + NADP+ <=> Cortisone + NADPH + H+ (R02893, EC 1.3.1.3). Catalysed by 3-oxo-5-beta-steroid 4-dehydrogenase: AKR1D1.
Dihydrocortisol <=> Cortisol. Dihydrocortisol + NADP+ <=> Cortisol + NADPH + H+ (R02841, EC 1.3.1.3). Catalysed by 3-oxo-5-beta-steroid 4-dehydrogenase: AKR1D1.
21-Deoxycortisol <=> 11beta-Hydroxyprogesterone. 21-Deoxycortisol + [Oxidized NADPH---hemoprotein reductase] + H2O <=> 11beta-Hydroxyprogesterone + [Reduced NADPH---hemoprotein reductase] + Oxygen (R04852, EC 1.14.14.19). Catalysed by steroid 17alpha-monooxygenase / 17alpha-hydroxyprogesterone deacetylase: CYP17A1.
5-Hydroxyindoleacetaldehyde <=> 5-Hydroxyindoleacetate. 5-Hydroxyindoleacetaldehyde + NAD+ + H2O <=> 5-Hydroxyindoleacetate + H+ + NADH (R04903, EC 1.2.1.3). Catalysed by aldehyde dehydrogenase (NAD+): ALDH2, ALDH3A2; aldehyde dehydrogenase family 9 member A1: ALDH9A1; aldehyde dehydrogenase family 7 member A1: ALDH7A1.
5-Hydroxyindoleacetaldehyde <=> 5-Hydroxyindoleacetate. 5-Hydroxyindoleacetaldehyde + Oxygen + H2O <=> 5-Hydroxyindoleacetate + Hydrogen peroxide (R04904, EC 1.2.3.1). Catalysed by aldehyde oxidase: AOX1.
5-Hydroxykynurenamine <=> 4,6-Dihydroxyquinoline. 5-Hydroxykynurenamine + H2O + Oxygen <=> 4,6-Dihydroxyquinoline + Ammonia + Hydrogen peroxide + H2O (R04908, EC 1.4.3.4). Catalysed by monoamine oxidase: 104327685, 104327733.
5-Hydroxykynurenamine <=> 5-Hydroxykynurenine. 5-Hydroxykynurenamine + CO2 <=> 5-Hydroxykynurenine (R04909, EC 4.1.1.28). Catalysed by aromatic-L-amino-acid/L-tryptophan decarboxylase: DDC.
